KBase model GCF_000511355.1: Alanine, aspartate and glutamate metabolism
Organism: Leisingera methylohalidivorans DSM 14336
14 reactions and 24 genes.
The model file names no subsystems; reactions are grouped by the subsystem or pathway that their identifiers have in BiGG, VMH, KEGG or MetaCyc, so a group may be only a fragment of its pathway.

1. L-Aspartic acid:oxygen oxidoreductase (deaminating) (rxn00262_c0), EC 1.4.3.16, 1.4.3.2
   H2O + O2 + L-Aspartate → NH3 + H2O2 + Oxaloacetate  (cytosol)
   Genes: METH_RS01910
   KEGG R00357

2. L-Aspartate:2-oxoglutarate aminotransferase (rxn00260_c0), EC 2.6.1.1
   2-Oxoglutarate + L-Aspartate ⇌ L-Glutamate + Oxaloacetate  (cytosol)
   Genes: METH_RS01695 and METH_RS08500 and METH_RS21505 and METH_RS14135 and METH_RS06090 and METH_RS09620 and METH_RS14945 and METH_RS14525
   KEGG R00355

3. L-glutamine:D-fructose-6-phosphate isomerase (deaminating) (rxn00555_c0), EC 2.6.1.16
   L-Glutamine + D-fructose-6-phosphate ⇌ L-Glutamate + D-Glucosamine phosphate  (cytosol)
   Genes: METH_RS11670
   KEGG R00768

4. (S)-1-pyrroline-5-carboxylate:NAD+ oxidoreductase (rxn00503_c0), EC 1.5.1.12
   2 H2O + NAD + 1-Pyrroline-5-carboxylate ⇌ NADH + L-Glutamate + H+  (cytosol)
   Genes: METH_RS06380
   KEGG R00707

5. L-Glutamate:NAD+ oxidoreductase (deaminating) (rxn00182_c0), EC 1.4.1.2, 1.4.1.3, 1.4.1.4
   H2O + NAD + L-Glutamate ⇌ NADH + NH3 + 2-Oxoglutarate + H+  (cytosol)
   Genes: METH_RS12555
   KEGG R00243

6. 4-Aminobutanoate:2-oxoglutarate aminotransferase (rxn01204_c0), EC 2.6.1.19
   2-Oxoglutarate + GABA ⇌ L-Glutamate + 4-Oxobutanoate  (cytosol)
   Genes: METH_RS13750
   KEGG R01648

7. L-Glutamate:ammonia ligase (ADP-forming) (rxn00187_c0), EC 6.3.1.2
   ATP + NH3 + L-Glutamate → ADP + Phosphate + L-Glutamine + H+  (cytosol)
   Genes: METH_RS17580 and METH_RS15845 and METH_RS07735
   KEGG R00253

8. L-Glutamine amidohydrolase (rxn00189_c0), EC 3.5.1.2, 3.5.1.38, 6.3.5.4
   H2O + L-Glutamine → NH3 + L-Glutamate  (cytosol)
   Genes: METH_RS01710
   KEGG R00256

9. L-Glutamate:NADP+ oxidoreductase (deaminating) (rxn00184_c0), EC 1.4.1.3, 1.4.1.4
   H2O + NADP + L-Glutamate ⇌ NADPH + NH3 + 2-Oxoglutarate + H+  (cytosol)
   Genes: METH_RS12555
   KEGG R00248

10. L-Glutamate:NADP+ oxidoreductase (transaminating) (rxn00085_c0), EC 1.4.1.13
   NADP + 2 L-Glutamate ⇌ NADPH + 2-Oxoglutarate + L-Glutamine + H+  (cytosol)
   Genes: METH_RS17585 and METH_RS19475 and METH_RS19465 and METH_RS04970
   KEGG R00114

11. L-Alanine:NAD+ oxidoreductase (deaminating) (rxn00278_c0), EC 1.4.1.1
   H2O + NAD + L-Alanine ⇌ NADH + NH3 + Pyruvate + H+  (cytosol)
   Genes: METH_RS02425
   KEGG R00396

12. L-Citrulline:L-aspartate ligase (AMP-forming) (rxn01434_c0), EC 6.3.4.5
   ATP + L-Aspartate + Citrulline ⇌ PPi + AMP + 2 H+ + L-Argininosuccinate  (cytosol)
   Genes: METH_RS19140
   KEGG R01954

13. 2-(Nomega-L-arginino)succinate arginine-lyase (fumarate-forming) (rxn00802_c0), EC 4.3.2.1
   L-Argininosuccinate ⇌ L-Arginine + Fumarate  (cytosol)
   Genes: METH_RS03095
   KEGG R01086

14. L-Aspartate:ammonia ligase (AMP-forming) (rxn00340_c0), EC 6.3.1.1, 6.3.5.4
   ATP + NH3 + L-Aspartate → PPi + AMP + 2 H+ + L-Asparagine  (cytosol)
   KEGG R00483

Genes: METH_RS01910, METH_RS03095, METH_RS11670, METH_RS06380, METH_RS12555, METH_RS13750, METH_RS17580, METH_RS15845, METH_RS07735, METH_RS01710, METH_RS02425, METH_RS01695, METH_RS08500, METH_RS21505, METH_RS14135, METH_RS06090, METH_RS09620, METH_RS14945, METH_RS14525, METH_RS19140, METH_RS17585, METH_RS19475, METH_RS19465, METH_RS04970